ecModel_batch (SysBioChalmers/EnzymeConstrained_humanModels): Riboflavin metabolism
Organism: Homo sapiens
8 reactions and 7 genes.

- FAD [cytosol] + H2O [cytosol] + 4.2735e-07 prot_P22413 [extracellular] => AMP [cytosol] + FMN [cytosol] + 2 H+ [cytosol]. (No1), encoded by ENPP1.
- FMN + H2O => pmet_HMR_6507 in the cytosol. (arm), encoded by ACP1 or PXYLP1 or ACP6.
- 1.0767e-06 prot_P24666 [extracellular] + pmet_HMR_6507 [cytosol] => Pi [cytosol] + riboflavin [cytosol]. (No1), encoded by ACP1.
- ATP [cytosol] + riboflavin [cytosol] + 0.0027778 prot_Q969G6 [extracellular] => ADP [cytosol] + FMN [cytosol] + H+ [cytosol]. (No1), encoded by RFK.
- ATP [cytosol] + FMN [cytosol] + H+ [cytosol] + 3.7534e-05 prot_Q8NFF5 [extracellular] => FAD [cytosol] + PPi [cytosol]. (No1), encoded by FLAD1.
- 0.00033793 prot_Q8TE99 [extracellular] + pmet_HMR_6507 [cytosol] => Pi [cytosol] + riboflavin [cytosol]. (No2), encoded by PXYLP1.
- 1.1574e-06 prot_Q9NPH0 [extracellular] + pmet_HMR_6507 [cytosol] => Pi [cytosol] + riboflavin [cytosol]. (No3), encoded by ACP6.
- FAD [cytosol] + H+ [cytosol] + NADPH [cytosol] + 0.00092593 prot_P30043 [extracellular] => FADH2 [cytosol] + NADP+ [cytosol]. (No1), encoded by BLVRB.

Genes: RFK, ACP1, PXYLP1, ACP6, FLAD1, ENPP1, BLVRB